One subsystem of Gut microbiome atlas model msp_0084, a genome-scale metabolic model of Prevotella sp. RUG457 & sp. RUG782 & sp. CAG:386 (metagenomic species pangenome msp_0084): 19 reactions.
The model file names no subsystems; reactions are grouped by the subsystem or pathway that their identifiers have in BiGG, VMH, KEGG or MetaCyc, so a group may be only a fragment of its pathway.

1. sn-Glycerol-3-phosphate:NAD+ 2-oxidoreductase, EC 1.1.1.8, 1.1.1.94, 1.1.1.261
   NADH + H+ + Glycerone-phosphate => NAD + Glycerol-3-phosphate  (cytosol)

2. CTP:sn-glycerol-3-phosphate cytidylyltransferase, EC 2.7.7.39
   CTP + Glycerol-3-phosphate <=> PPi + CDPglycerol  (cytosol)

3. CDPdiacylglycerol:sn-glycerol-3-phosphate 3-phosphatidyltransferase, EC 2.7.8.5
   Glycerol-3-phosphate + CDP-diacylglycerol => CMP + Phosphatidylglycerophosphate  (cytosol)

4. Phosphatidylglycerophosphate phosphohydrolase, EC 3.1.3.27
   H2O + Phosphatidylglycerophosphate => Phosphate + H+ + Phosphatidylglycerol  (cytosol)

5. rxn06081, EC 2.7.8.-
   CDP-diacylglycerol + Phosphatidylglycerol => CMP + Cardiolipin  (cytosol)

6. cardiolipin synthase, EC 2.7.8.-
   2 Phosphatidylglycerol <=> Glycerol + Cardiolipin  (cytosol)

7. sn-Glycerol-3-phosphate:NADP+ 2-oxidoreductase, EC 1.1.1.261, 1.1.1.94
   NADPH + H+ + Glycerone-phosphate => NADP + Glycerol-3-phosphate  (cytosol)

8. Acetylcholine aectylhydrolase, EC 3.1.1.7
   H2O + Acetylcholine => Acetate + H+ + Choline  (cytosol)

9. sn-Glycero-3-phosphocholine glycerophosphohydrolase, EC 3.1.4.2, 3.1.4.46
   H2O + Glycerophosphocholine => Glycerol-3-phosphate + Choline  (cytosol)

10. sn-Glycero-3-phosphoethanolamine glycerophosphohydrolase, EC 3.1.4.2, 3.1.4.46
   H2O + Glycerophosphoethanolamine => Glycerol-3-phosphate + Aminoethanol  (cytosol)

11. CTP:choline-phosphate cytidylyltransferase, EC 2.7.7.15
   CTP + Phosphocholine <=> PPi + CDPcholine  (cytosol)

12. CTP:phosphatidate cytidyltransferase, EC 2.7.7.41
   CTP + 1,2-diacyl-sn-glycerol 3-phosphate <=> PPi + CDP-diacylglycerol  (cytosol)

13. Phsophatidyl-L-serine carboxy-lyase, EC 4.1.1.65
   H+ + ps_BS => CO2 + Phosphatidylethanolamine  (cytosol)

14. S-Adenosyl-L-methionine:phosphatidylethanolamine N-methyltransferase, EC 2.1.1.17
   S-Adenosyl-L-methionine + Phosphatidylethanolamine => S-Adenosyl-homocysteine + H+ + Phosphatidyl-N-methylethanolamine  (cytosol)

15. S-Adenosyl-L-methionine:phosphodimethylethanolamine, EC 2.1.1.103
   S-Adenosyl-homocysteine + H+ + Phosphocholine => S-Adenosyl-L-methionine + Phosphodimethylethanolamine  (cytosol)

16. S-Adenosyl-L-methionine:ethanolamine-phosphate N-methyltransferase, EC 2.1.1.103
   S-Adenosyl-L-methionine + Phosphoethanolamine => S-Adenosyl-homocysteine + H+ + N-Methylethanolamine phosphate  (cytosol)

17. S-Adenosyl-L-methionine:phosphatidyl-N-methylethanolamine, EC 2.1.1.71
   S-Adenosyl-homocysteine + H+ + Lecithin => S-Adenosyl-L-methionine + Phosphatidyl-N-dimethylethanolamine  (cytosol)

18. S-Adenosyl-L-methionine:methylethanolamine phosphate, EC 2.1.1.103
   S-Adenosyl-L-methionine + N-Methylethanolamine phosphate => S-Adenosyl-homocysteine + H+ + Phosphodimethylethanolamine  (cytosol)

19. S-Adenosyl-L-methionine:phosphatidyl-N-methylethanolamine, EC 2.1.1.71
   S-Adenosyl-L-methionine + Phosphatidyl-N-methylethanolamine <=> S-Adenosyl-homocysteine + Phosphatidyl-N-dimethylethanolamine  (cytosol)

Subsystem: Glycerophospholipid metabolism